One subsystem of SRR9205993.asm1 (Gibbons-Lab/2021_microbiome_course_data), a genome-scale metabolic model of an organism or community that the file does not name: 3 reactions and 5 genes.
The model file names no subsystems; reactions are grouped by the subsystem or pathway that their identifiers have in BiGG, VMH, KEGG or MetaCyc, so a group may be only a fragment of its pathway.

- FMN C17H19N4O9P + H2O => Phosphate + Riboflavin C17H20N4O6 in the cytosol. Acid phosphatase (FMN) (EC 3.1.3.102, 3.1.3.2), encoded by k141_37_177 or k141_7_165.
- GTP + 3 H2O => 2 5 Diamino 6 hydroxy 4 5 phosphoribosylamino pyrimidine + Formate + 2 H+ + Diphosphate in the cytosol. GTP cyclohydrolase II, encoded by k141_27_173.
- 2 5 Diamino 6 hydroxy 4 5 phosphoribosylamino pyrimidine + H2O + H+ => 5-Amino-6-(5'-phosphoribosylamino)uracil + Ammonium in the cytosol. Diaminohydroxyphosphoribosylaminopyrimidine deaminase, encoded by k141_21_56 or k141_7_244.

Subsystem: Riboflavin metabolism